AGORA2 Escherichia coli PA45: Glyoxylate and dicarboxylate metabolism
Organism: Escherichia coli PA45
13 reactions and 20 genes.

1. Formate Dehydrogenase (FDH), EC 1.2.1.2
   Formate + NAD+ → CO2 + NADH  (cytosol)
   Genes: BD57_RS15440 or (BD57_RS15455 or BD57_RS15450) or BD57_RS15445 or BD57_RS15325 or BD57_RS02250 or BD57_RS02260 or BD57_RS02255 or BD57_RS02240

2. Glycolaldehyde dehydrogenase (GCALDDr), EC 1.2.1.21
   glycolaldehyde + H2O + NAD+ ⇌ glycolate + 2 H+ + NADH  (cytosol)
   Genes: BD57_RS15720

3. Glyoxylate synthase, reversible (GLXS), EC 2.3.3.9
   CoA + H+ + L-malate ⇌ Acetyl-CoA + glyoxylate + H2O  (cytosol)
   Genes: 1005511.3.5116_44.peg

4. glyoxalate carboligase (GLXCL), EC 4.1.1.47
   2 glyoxylate + H+ → 2-Hydroxy-3-oxopropanoate + CO2  (cytosol)
   Genes: BD57_RS22115

5. hydroxypyruvate isomerase (HPYRI), EC 5.3.1.22
   3-hydroxypyruvate ⇌ 2-Hydroxy-3-oxopropanoate  (cytosol)
   Genes: BD57_RS22110

6. tartronate semialdehyde reductase irreversible (TRSAR)
   2-Hydroxy-3-oxopropanoate + H+ + NADH → D-glycerate + NAD+  (cytosol)
   Genes: BD57_RS22105 or BD57_RS06210

7. tartronate semialdehyde reductase, NADP (TRSARry), EC 1.1.1.60
   2-Hydroxy-3-oxopropanoate + H+ + NADPH ⇌ D-glycerate + NADP+  (cytosol)
   Genes: BD57_RS06210 or BD57_RS22105

8. lacaldehyde reductase (S-propane-1,2-diol forming) (LCARS), EC 1.1.1.77
   H+ + (S)-lactaldehyde + NADH ⇌ (S)-propane-1,2-diol + NAD+  (cytosol)
   Genes: BD57_RS07875

9. Phosphoglycolate Phosphatase (PGLYCP), EC 3.1.3.18
   2-phosphonatoglycolate(3-) + H2O → glycolate + phosphate  (cytosol)
   Genes: BD57_RS05105

10. (R,R)-tartrate carboxy-lyase (D-glycerate-forming), irreversible (TARCGLYLi)
   H+ + L-tartrate → CO2 + D-glycerate  (cytosol)
   Genes: BD57_RS13550 and BD57_RS13550

11. L(+)-tartrate dehydratase (TARTD), EC 4.2.1.32
   L-tartrate → H2O + Oxaloacetate  (cytosol)
   Genes: BD57_RS06505 or BD57_RS06510

12. tartrate dehydrogenase (TARTRDH), EC 1.1.1.93
   NAD+ + L-tartrate ⇌ H+ + NADH + Oxaloglycolate  (cytosol)
   Genes: BD57_RS13550 and BD57_RS13550

13. meso-Tartaric acid:NAD+ oxidoreductase (TARTRDH2), EC 1.1.1.93
   NAD+ + meso-Tartrate ⇌ H+ + NADH + Oxaloglycolate  (cytosol)
   Genes: BD57_RS13550 and BD57_RS13550